Biosynthesis of various plant secondary metabolites - Mycobacterium tuberculosis Erdman = ATCC 35801
KEGG pathway mtn00999
Organism: Mycobacterium tuberculosis Erdman = ATCC 35801 (Prokaryotes > Bacteria > Actinomycetota > Mycobacterium)
Projected from a reference pathway through KEGG orthologs, so not all of it need apply to this organism.
Class: Metabolism > Biosynthesis of other secondary metabolites

Reactions:
  L-Methionine => S-Adenosyl-L-methionine. Orthophosphate + Diphosphate + S-Adenosyl-L-methionine <=> ATP + L-Methionine + H2O (R00177, EC 2.5.1.6). Catalysed by S-adenosylmethionine synthetase: metK (ERDMAN_1550).
  cis-beta-D-Glucosyl-2-hydroxycinnamate => cis-2-Hydroxycinnamate. cis-beta-D-Glucosyl-2-hydroxycinnamate + H2O <=> cis-2-Hydroxycinnamate + D-Glucose (R04998, EC 3.2.1.21). Catalysed by beta-glucosidase: bglS (ERDMAN_0211).
